Bile acid metabolism in Escherichia coli PA11
Subsystem of AGORA2 Escherichia coli PA11, a genome-scale metabolic model of Escherichia coli PA11, version 2.01. It holds 3 reactions.

1. 7-alpha-hydroxysteroid dehydrogenase (7AHSDH)
   Cholate + NAD+ ⇌ 3alpha,12alpha-Dihydroxy-7-oxo-5beta-cholanate + H+ + NADH  (cytosol)

2. 7-alpha hydroxysteroid dehydrogenase, NAD+ dependent, cholate specific, periplasmatic (7AHSDHepp)
   Cholate [periplasm] + NAD+ [cytosol] ⇌ 3alpha,12alpha-Dihydroxy-7-oxo-5beta-cholanate [periplasm] + H+ [cytosol] + NADH [cytosol]

3. 7-alpha hydroxysteroid dehydrogenase, NAD+ dependent, chenodeoxycholate specific, periplasmatic (CDCA7aHSDHepp)
   chenodeoxycholate [periplasm] + NAD+ [cytosol] ⇌ 7-Dehydrochenodeoxycholate [periplasm] + H+ [cytosol] + NADH [cytosol]